One subsystem of Paenibacillus_polymyxa_IIF5SW_B3 (RamanLab/Metabolic-Modelling-of-the-ISS-Microbiome), a genome-scale metabolic model of Paenibacillus polymyxa: 10 reactions and 18 genes.
The model file names no subsystems; reactions are grouped by the subsystem or pathway that their identifiers have in BiGG, VMH, KEGG or MetaCyc, so a group may be only a fragment of its pathway.

reaction | equation | compartment | EC | gene rule | PMID
ATP:alpha-D-glucose-1-phosphate adenylyltransferase | ATP + Glucose-1-phosphate ⇌ PPi + ADPglucose | cytosol | 2.7.7.27 | HUN97_00310 and HUN97_00315 and HUN97_13370 | -
alpha,alpha-Trehalose:orthophosphate beta-D-glucosyltransferase | Phosphate + TRHL ⇌ D-Glucose + beta-D-Glucose 1-phosphate | cytosol | 2.4.1.64 | HUN97_20400 | -
Maltose:phosphate 1-beta-D-glucosyltransferase | Phosphate + Maltose ⇌ D-Glucose + beta-D-Glucose 1-phosphate | cytosol | 2.4.1.8 | HUN97_20400 | -
alpha,alpha-Trehalose-6-phosphate phosphoglucohydrolase | H2O + Trehalose 6-phosphate ⇌ D-Glucose + D-glucose-6-phosphate | cytosol | 3.2.1.93, 3.2.1.122 | HUN97_21705 | -
Maltodextrin glucosidase (maltotriose) | H2O + Amylotriose ⇌ D-Glucose + Maltose | cytosol | 3.2.1.20, 2.4.1.8 | HUN97_23605 | -
maltose glucohydrolase | H2O + Maltose → 2 D-Glucose | cytosol | 3.2.1.20 | HUN97_23605 or HUN97_00705 | -
Sucrose 6-phosphate fructohydrolase | H2O + 6-Phosphosucrose ⇌ D-glucose-6-phosphate + D-Fructose | cytosol | 3.2.1.26 | HUN97_06240 | -
beta-D-Glucose 1-phosphate 1,6-phosphomutase | beta-D-Glucose 1-phosphate ⇌ beta-D-Glucose 6-phosphate | cytosol | 5.4.2.6 | HUN97_20405 | -
cellobiose glucohydrolase | H2O + CELB → 2 beta-D-Glucose | cytosol | 3.2.1.21 | HUN97_24225 and HUN97_20120 and HUN97_05870 and HUN97_15350 and HUN97_08910 and HUN97_24345 and HUN97_06650 and HUN97_17375 and HUN97_17930 | -
cellobiose glucohydrolase | H2O + CELB → 2 D-Glucose | cytosol | 3.2.1.21, 3.2.1.74 | HUN97_24225 and HUN97_20120 and HUN97_05870 and HUN97_15350 and HUN97_08910 and HUN97_24345 and HUN97_06650 and HUN97_17375 and HUN97_17930 | -

Genes: HUN97_23605, HUN97_00705, HUN97_00310, HUN97_00315, HUN97_13370, HUN97_20400, HUN97_24225, HUN97_20120, HUN97_05870, HUN97_15350, HUN97_08910, HUN97_24345, HUN97_06650, HUN97_17375, HUN97_17930, HUN97_20405, HUN97_21705, HUN97_06240

Subsystem: Starch and sucrose metabolism